blankName (saezlab/metabo-usecases): Xenobiotics metabolism (part 2 of 2)
Organism: an organism or community that the file does not name
158 reactions and 103 genes.

75. bromobenzene, NADPH:oxygen oxidoreductase (RH-hydroxylating or -epoxidizing), EC 1.14.14.1
   bromobenzene + H+ + NADPH + O2 ⇌ bromobenzene-2,3-oxide + H2O + NADP+  (cytosol)
   Genes: Cyp1a1 or Cyp1b1 or Cyp2c29 or Cyp2c38 or Cyp2c39 or Cyp2c55 or Cyp2c65 or Cyp2c66 or Cyp3a13 or Cyp3a16 or Cyp3a41a or Cyp3a41b or Cyp3a44 or Cyp3a57
   KEGG R07068; MetaNetX MNXR110776

76. MAR07049
   2-bromophenol ⇌ bromobenzene-2,3-oxide  (cytosol)
   KEGG R07074; MetaNetX MNXR110782

77. bromobenzene-2,3-oxide hydrolase, EC 3.3.2.9
   bromobenzene-2,3-oxide + H2O → bromobenzene-2,3-dihydrodiol  (cytosol)
   Genes: Ephx1
   KEGG R07072; MetaNetX MNXR110780

78. MAR07052, EC 1.14.14.1
   7,12-dimethylbenz[a]anthracene + H+ + NADPH + O2 → 1a,11b-dihydro-4,9-dimethylbenz[a]anthra[3,4-b]oxirene + H2O + NADP+  (cytosol)
   Genes: Cyp1b1
   KEGG R09416; MetaNetX MNXR112840

79. microsomal epoxide hydrolase, EC 3.3.2.9
   1a,11b-dihydro-4,9-dimethylbenz[a]anthra[3,4-b]oxirene + H2O → trans-3,4-dihydro-3,4-dihydroxy-7,12-dimethylbenz[a]anthracene  (cytosol)
   Genes: Ephx1
   KEGG R09417; MetaNetX MNXR112841

80. MAR07056, EC 1.14.14.1
   H+ + NADPH + O2 + trans-3,4-dihydro-3,4-dihydroxy-7,12-dimethylbenz[a]anthracene → (1aalpha,2beta,3alpha,11calpha)-1a,2,3,11c-tetrahydro-6,11-dimethylbenzo[6,7]phenanthro[3,4-b]oxirene-2,3-diol + H2O + NADP+  (cytosol)
   Genes: Cyp1a1 or Cyp1b1 or Cyp2c29 or Cyp2c38 or Cyp2c39 or Cyp2c55 or Cyp2c65 or Cyp2c66 or Cyp3a13 or Cyp3a16 or Cyp3a41a or Cyp3a41b or Cyp3a44 or Cyp3a57
   KEGG R09418; MetaNetX MNXR112842

81. MAR07053, EC 1.14.14.1
   7,12-dimethylbenz[a]anthracene + H+ + NADPH + O2 → 7-hydroxymethyl-12-methylbenz[a]anthracene + H2O + NADP+  (cytosol)
   Genes: Cyp1a1 or Cyp1b1 or Cyp2c29 or Cyp2c38 or Cyp2c39 or Cyp2c55 or Cyp2c65 or Cyp2c66 or Cyp3a13 or Cyp3a16 or Cyp3a41a or Cyp3a41b or Cyp3a44 or Cyp3a57
   KEGG R09441; MetaNetX MNXR112864

82. 3'-phosphoadenylyl-sulfate:7-hydroxymethyl-12-methylbenz[a]anthracene sulfotransferase, EC 2.8.2.14
   7-hydroxymethyl-12-methylbenz[a]anthracene + PAPS → 7-hydroxymethyl-12-methylbenz[a]anthracene sulfate + PAP  (cytosol)
   Genes: Sult2a1 or Sult2a2 or Sult2a3 or Sult2a4 or Sult2a5 or Sult2a6 or Sult2a7
   KEGG R09444; MetaNetX MNXR112867

83. MAR07054, EC 1.14.14.1
   7,12-dimethylbenz[a]anthracene + H+ + NADPH + O2 → 7,12-dimethylbenz[a]anthracene 5,6-oxide + H2O + NADP+  (cytosol)
   Genes: Cyp1a1 or Cyp1b1 or Cyp2c29 or Cyp2c38 or Cyp2c39 or Cyp2c55 or Cyp2c65 or Cyp2c66 or Cyp3a13 or Cyp3a16 or Cyp3a41a or Cyp3a41b or Cyp3a44 or Cyp3a57
   KEGG R09442; MetaNetX MNXR112865

84. microsomal epoxide hydrolase, EC 3.3.2.9
   7,12-dimethylbenz[a]anthracene 5,6-oxide + H2O → trans-5,6-dihydro-5,6-dihydroxy-7,12-dimethylbenz[a]anthracene  (cytosol)
   Genes: Ephx1
   KEGG R09443; MetaNetX MNXR112866

85. carbonyl reductase, EC 1.1.1.146, 1.1.1.184, 1.3.1.20
   4-(n-nitrosomethylamino)-1-(3-pyridyl)-1-butanone + H+ + NADPH → 4-(methylnitrosamino)-1-(3-pyridyl)-1-butanol + NADP+  (cytosol)
   Genes: Akr1c20 or Akr1c6 or Cbr1 or Cbr3 or Dhdh or Hsd11b1
   KEGG R09420; MetaNetX MNXR112844

86. MAR07063
   4-(methylnitrosamino)-1-(3-pyridyl)-1-butanol + H+ + NADPH + O2 → 1-(methylnitrosoamino)-4-(3-pyridinyl)-1,4-butanediol + H2O + NADP+  (cytosol)
   Genes: Cyp2a4
   KEGG R09424; MetaNetX MNXR112848

87. MAR07073
   1-(methylnitrosoamino)-4-(3-pyridinyl)-1,4-butanediol → 5-(3-pyridyl)-2-hydroxytetrahydrofuran + N-nitrosomethanamine  (cytosol)
   KEGG R09434; MetaNetX MNXR112858

88. MAR07074
   5-(3-pyridyl)-2-hydroxytetrahydrofuran + NADPH + O2 → gamma-hydroxy-3-pyridinebutanoate + H2O + NADP+  (cytosol)
   KEGG R09439; MetaNetX MNXR112862

89. MAR07064
   4-(methylnitrosamino)-1-(3-pyridyl)-1-butanol + H+ + NADPH + O2 → alpha-[3-[(hydroxymethyl)nitrosoamino]propyl]-3-pyridinemethanol + H2O + NADP+  (cytosol)
   Genes: Cyp2a4
   KEGG R09425; MetaNetX MNXR112849

90. MAR07077
   alpha-[3-[(hydroxymethyl)nitrosoamino]propyl]-3-pyridinemethanol → alpha-[3-(nitrosoamino)propyl]-3-pyridinemethanol + formaldehyde  (cytosol)
   KEGG R09432; MetaNetX MNXR112856

91. MAR07075
   alpha-[3-(nitrosoamino)propyl]-3-pyridinemethanol → 1-(3-pyridinyl)-1,4-butanediol + nitrogen  (cytosol)
   KEGG R09436; MetaNetX MNXR112860

92. MAR07076
   1-(3-pyridinyl)-1,4-butanediol + NADPH + O2 → gamma-hydroxy-3-pyridinebutanoate + 2 H+ + H2O + NADP+  (cytosol)
   KEGG R09440; MetaNetX MNXR112863

93. MAR07065, EC 2.4.1.17
   4-(methylnitrosamino)-1-(3-pyridyl)-1-butanol + UDP-glucuronate → 4-(methylnitrosamino)-1-(3-pyridyl)-1-butanol glucuronide + UDP  (cytosol)
   Genes: Ugt1a1 or Ugt1a2 or Ugt1a5 or Ugt1a6a or Ugt1a6b or Ugt1a9 or Ugt2a1 or Ugt2a3 or Ugt2b1 or Ugt3a1 or Ugt3a2
   KEGG R09426; MetaNetX MNXR112850

94. MAR07066, EC 2.4.1.17
   4-(methylnitrosamino)-1-(3-pyridyl)-1-butanol + UDP-glucuronate → NNAL-N-glucuronide + UDP  (cytosol)
   Genes: Ugt1a1 or Ugt1a2 or Ugt1a5 or Ugt1a6a or Ugt1a6b or Ugt1a9 or Ugt2a1 or Ugt2a3 or Ugt2b1 or Ugt3a1 or Ugt3a2
   KEGG R09427; MetaNetX MNXR112851

95. MAR07067
   4-(methylnitrosamino)-1-(3-pyridyl)-1-butanol + H+ + NADPH + O2 → 4-(methylnitrosamino)-1-(3-pyridyl-N-oxide)-1-butanol + H2O + NADP+  (cytosol)
   KEGG R09430; MetaNetX MNXR112854

96. MAR07060, EC 1.14.14.1
   4-(n-nitrosomethylamino)-1-(3-pyridyl)-1-butanone + H+ + NADPH + O2 → 4-[(hydroxymethyl)nitrosoamino]-1-(3-pyridinyl)-1-butanone + H2O + NADP+  (cytosol)
   Genes: Cyp1a1 or Cyp1b1 or Cyp2c29 or Cyp2c38 or Cyp2c39 or Cyp2c55 or Cyp2c65 or Cyp2c66 or Cyp3a13 or Cyp3a16 or Cyp3a41a or Cyp3a41b or Cyp3a44 or Cyp3a57
   KEGG R09421; MetaNetX MNXR112845

97. MAR07068
   4-[(hydroxymethyl)nitrosoamino]-1-(3-pyridinyl)-1-butanone → 4-(nitrosoamino)-1-(3-pyridinyl)-1-butanone + formaldehyde  (cytosol)
   KEGG R09431; MetaNetX MNXR112855

98. MAR07069
   4-(nitrosoamino)-1-(3-pyridinyl)-1-butanone → 4-hydroxy-1-(3-pyridinyl)-1-butanone + nitrogen  (cytosol)
   KEGG R09435; MetaNetX MNXR112859

99. MAR07070
   4-hydroxy-1-(3-pyridinyl)-1-butanone + NADPH + O2 → 3-succinoylpyridine + H+ + H2O + NADP+  (cytosol)
   KEGG R09438; MetaNetX MNXR112861

100. MAR07061, EC 1.14.14.1
   4-(n-nitrosomethylamino)-1-(3-pyridyl)-1-butanone + H+ + NADPH + O2 → 4-hydroxy-4-(methylnitrosoamino)-1-(3-pyridinyl)-1-butanone + H2O + NADP+  (cytosol)
   Genes: Cyp2a4 or Cyp2a5 or Cyp2d22 or Cyp2e1
   KEGG R09423; MetaNetX MNXR112847

101. MAR07071
   4-hydroxy-4-(methylnitrosoamino)-1-(3-pyridinyl)-1-butanone → 4-oxo-1-(3-pyridyl)-1-butanone + N-nitrosomethanamine  (cytosol)
   KEGG R09433; MetaNetX MNXR112857

102. MAR07072
   4-oxo-1-(3-pyridyl)-1-butanone + H+ + NADPH + O2 → 3-succinoylpyridine + H2O + NADP+  (cytosol)
   KEGG R09437

103. MAR07062
   4-(n-nitrosomethylamino)-1-(3-pyridyl)-1-butanone + H+ + NADPH + O2 → 4-(methylnitrosamino)-1-(1-oxido-3-pyridinyl)-1-butanone + H2O + NADP+  (cytosol)
   KEGG R09429; MetaNetX MNXR112853

104. 1-nitronaphthalene, NADPH:oxygen oxidoreductase (RH-hydroxylating or -epoxidizing), EC 1.14.14.1
   1-nitronaphthalene + 2 H+ + NADPH + O2 → 1-nitronaphthalene-5,6-oxide + H2O + NADP+  (cytosol)
   Genes: Cyp1a1 or Cyp1b1 or Cyp2c29 or Cyp2c38 or Cyp2c39 or Cyp2c55 or Cyp2c65 or Cyp2c66 or Cyp3a13 or Cyp3a16 or Cyp3a41a or Cyp3a41b or Cyp3a44 or Cyp3a57
   KEGG R07022; MetaNetX MNXR110734

105. 1-nitronaphthalene-5,6-oxide hydrolase, EC 3.3.2.9
   1-nitronaphthalene-5,6-oxide + H2O → 1-nitro-5,6-dihydroxy-dihydronaphthalene  (cytosol)
   Genes: Ephx1
   KEGG R07027; MetaNetX MNXR110739

106. 1-nitronaphthalene, NADPH:oxygen oxidoreductase (RH-hydroxylating or -epoxidizing), EC 1.14.14.1
   1-nitronaphthalene + 2 H+ + NADPH + O2 → 1-nitronaphthalene-7,8-oxide + H2O + NADP+  (cytosol)
   Genes: Cyp1a1 or Cyp1b1 or Cyp2c29 or Cyp2c38 or Cyp2c39 or Cyp2c55 or Cyp2c65 or Cyp2c66 or Cyp3a13 or Cyp3a16 or Cyp3a41a or Cyp3a41b or Cyp3a44 or Cyp3a57
   KEGG R07021; MetaNetX MNXR110733

107. MAR07085
   1-nitronaphthalene + 3 H+ → 1-nitrosonaphthalene + H2O  (cytosol)
   KEGG R07028; MetaNetX MNXR110740

108. MAR07086
   1-nitrosonaphthalene + 2 H+ → N-hydroxy-1-aminonaphthalene  (cytosol)
   KEGG R07029; MetaNetX MNXR110741

109. MAR07087
   2 H+ + N-hydroxy-1-aminonaphthalene → 1-naphthylamine + H2O  (cytosol)
   KEGG R07030; MetaNetX MNXR110742

110. 1,1-dichloroethylene, NADPH:oxygen oxidoreductase (RH-hydroxylating or -epoxidizing), EC 1.14.14.1
   1,1-dichloroethylene + H+ + NADPH + O2 → 2,2-dichloroacetaldehyde + H2O + NADP+  (cytosol)
   Genes: Cyp1a1 or Cyp1b1 or Cyp2c29 or Cyp2c38 or Cyp2c39 or Cyp2c55 or Cyp2c65 or Cyp2c66 or Cyp3a13 or Cyp3a16 or Cyp3a41a or Cyp3a41b or Cyp3a44 or Cyp3a57
   KEGG R07088; MetaNetX MNXR110796

111. MAR07090
   2,2-dichloroacetaldehyde + H2O → 2,2-dichloro-1,1-ethanediol  (cytosol)
   KEGG R07095; MetaNetX MNXR110803

112. 1,1-dichloroethylene, NADPH:oxygen oxidoreductase (RH-hydroxylating or -epoxidizing), EC 1.14.14.1
   1,1-dichloroethylene + H+ + NADPH + O2 → 1,1-dichloroethylene epoxide + H2O + NADP+  (cytosol)
   Genes: Cyp1a1 or Cyp1b1 or Cyp2c29 or Cyp2c38 or Cyp2c39 or Cyp2c55 or Cyp2c65 or Cyp2c66 or Cyp3a13 or Cyp3a16 or Cyp3a41a or Cyp3a41b or Cyp3a44 or Cyp3a57
   KEGG R07089; MetaNetX MNXR110797

113. 1,1-dichloroethylene, NADPH:oxygen oxidoreductase (RH-hydroxylating or -epoxidizing), EC 1.14.14.1
   1,1-dichloroethylene + H+ + NADPH + O2 → chloroacetyl chloride + H2O + NADP+  (cytosol)
   Genes: Cyp1a1 or Cyp1b1 or Cyp2c29 or Cyp2c38 or Cyp2c39 or Cyp2c55 or Cyp2c65 or Cyp2c66 or Cyp3a13 or Cyp3a16 or Cyp3a41a or Cyp3a41b or Cyp3a44 or Cyp3a57
   KEGG R07090; MetaNetX MNXR110798

114. MAR07098
   chloroacetyl chloride + H2O → chloride + chloroacetic acid + 2 H+  (cytosol)
   KEGG R07096; MetaNetX MNXR110804

115. 1,2-dibromoethane,NADPH:oxygen oxidoreductase (RH-hydroxylating or -epoxidizing), EC 1.14.14.1
   1,2-dibromoethane + NADPH + O2 → 2-bromoacetaldehyde + H2O + hydrobromic acid + NADP+  (cytosol)
   Genes: Cyp2e1
   KEGG R07112; MetaNetX MNXR110820

116. MAR07688, EC 2.8.2.1
   PAPS + PNP → 4-nitrophenyl-sulfate + H+ + PAP  (cytosol)
   Genes: Sult1a1
   MetaNetX MNXR95042

117. MAR08032, EC 1.14.13.-
   debrisoquin + H+ + NADPH + O2 → 4-hydroxy-debrisoquine + H2O + NADP+  (cytosol)
   Genes: Cyp2c29 or Cyp2c38 or Cyp2c39 or Cyp2c65 or Cyp2c66
   MetaNetX MNXR102280

118. MAR08034, EC 1.14.13.-
   H+ + NADPH + O2 + PNP → 4-nitrocatechol + H2O + NADP+  (cytosol)
   Genes: Cyp2e1
   MetaNetX MNXR102281

119. MAR08036, EC 1.14.15.3
   H+ + lauric acid + NADPH + O2 → 12-hydroxydodecanoic acid + H2O + NADP+  (cytosol)
   Genes: Cyp4a10 or Cyp4a12a or Cyp4a12b or Cyp4a31 or Cyp4a32
   MetaNetX MNXR99233

120. MAR08037, EC 1.14.15.3
   H+ + myristic acid + NADPH + O2 → 14-hydroxytetradecanoic acid + H2O + NADP+  (cytosol)
   Genes: Cyp4a10 or Cyp4a12a or Cyp4a12b or Cyp4a31 or Cyp4a32
   MetaNetX MNXR99236

121. Hexadecanoic acid:fatty acid omega-hydroxylase, EC 1.14.15.3
   H+ + NADPH + O2 + palmitate → 16-hydroxyhexadecanoic acid + H2O + NADP+  (cytosol)
   Genes: Cyp4a10 or Cyp4a12a or Cyp4a12b or Cyp4a31 or Cyp4a32
   Rhea 40199; KEGG R09451; MetaNetX MNXR99233

122. MAR08040, EC 1.14.14.1
   coumarin + H+ + NADPH + O2 → H2O + NADP+ + umbelliferone  (cytosol)
   Genes: Cyp2a4 or Cyp2a5
   MetaNetX MNXR102272

123. MAR08043, EC 1.14.14.1
   antipyrine + H+ + NADPH + 0.5 O2 → edaravone + methanol + NADP+  (cytosol)
   Genes: Cyp2c55
   MetaNetX MNXR102273

124. MAR08046, EC 1.14.13.-
   H+ + NADPH + O2 + omeprazole → 5-hydroxy-omeprazole + H2O + NADP+  (cytosol)
   Genes: Cyp2c29 or Cyp2c38 or Cyp2c39
   MetaNetX MNXR102274

125. MAR08049, EC 1.14.14.1
   H+ + NADPH + O2 + paclitaxel → 6-hydroxypaclitaxel + H2O + NADP+  (cytosol)
   Genes: Cyp2c65 or Cyp2c66
   MetaNetX MNXR102275

126. MAR08052, EC 1.14.13.-
   H+ + NADPH + O2 + tolbutamide → 4-hydroxy-tolbutamide + H2O + NADP+  (cytosol)
   Genes: Cyp2c29 or Cyp2c38 or Cyp2c39 or Cyp2c65 or Cyp2c66
   MetaNetX MNXR102276

127. MAR08055, EC 1.14.13.32
   H+ + NADPH + nifedipine + O2 → H2O + hydroxy-nifedipine + NADP+  (cytosol)
   Genes: Cyp3a13
   MetaNetX MNXR102284

128. MAR08059, EC 1.14.14.1
   ebastine + H+ + NADPH + O2 → H2O + hydroxylated-ebastine + NADP+  (endoplasmic reticulum)
   Genes: Cyp4f14
   MetaNetX MNXR102292

129. MAR08596, EC 1.14.13.80
   H+ + limonene + NADPH + O2 → (-)-trans-carveol + H2O + NADP+  (cytosol)
   Genes: Cyp2c29 or Cyp2c38 or Cyp2c39 or Cyp2c65 or Cyp2c66
   MetaNetX MNXR102277

130. MAR08598
   H+ + limonene + NADPH + O2 → H2O + NADP+ + perillyl alcohol  (cytosol)
   Genes: Cyp2c29 or Cyp2c38 or Cyp2c39 or Cyp2c65 or Cyp2c66
   MetaNetX MNXR102278

131. MAR08601
   (+)-alpha-pinene + H+ + NADPH + O2 → alpha-pinene-oxide + H2O + NADP+  (cytosol)
   Genes: Cyp2c29 or Cyp2c38 or Cyp2c39 or Cyp2c65 or Cyp2c66
   MetaNetX MNXR102279

132. MAR06536, EC 1.11.1.7
   H+ + hypochlorite + nitrite ⇌ H2O + nitryl-chloride  (cytosol)
   Genes: Epx or Lpo or Prdx6 or Pxdn
   Evidence: PMID 9450756
   MetaNetX MNXR103688

133. 4-nitrophenyl phosphate phosphohydrolase, EC 3.1.3.1, 3.1.3.2, 3.1.3.41
   4-nitrophenyl-phosphate + H2O → Pi + PNP  (extracellular)
   Genes: Acp2 or Acp3 or Acp4 or Acp5 or Acp6 or Akp3 or Aldh1a3 or Aldh3b1 or Alpi or Alpl or Pxylp1
   Evidence: PMID 11797369, 1730777, 388794
   Rhea 21664; KEGG R03024; MetaNetX MNXR105353, MNXR107896

134. Unspecific Monooxygenase, EC 1.14.14.1
   benzo[a]pyrene + H+ + NADPH + O2 → H2O + NADP+ + Benzo[A]Pyrene-2,3-Oxide  (cytosol)
   MetaNetX MNXR104048

135. Microsomal Epoxide Hydrolase, EC 3.3.2.9
   H2O + Benzo[A]Pyrene-2,3-Oxide → Benzo[A]Pyrene-2,3-Diol  (cytosol)
   Genes: Ephx2
   MetaNetX MNXR104049

136. Unspecific Monooxygenase, EC 1.14.14.1
   H+ + NADPH + O2 + benzo[a]pyrene → H2O + NADP+ + Benzo[A]Pyrene-2,3-Oxide  (endoplasmic reticulum)
   Genes: Cyp19a1 or Cyp1a1 or Cyp1a2 or Cyp1b1 or Cyp2a4 or Cyp2a5 or Cyp2b10 or Cyp2c29 or Cyp2c38 or Cyp2c39 or Cyp2c55 or Cyp2c65 or Cyp2c66 or Cyp2d22 or Cyp2e1 or Cyp2f2 or Cyp2j6 or Cyp2j9 or Cyp2s1 or Cyp3a13 or Cyp3a16 or Cyp3a41a or Cyp3a41b or Cyp3a44 or Cyp3a57 or Cyp4b1 or Cyp4f14 or Cyp4f40 or Cyp4x1
   MetaNetX MNXR104048

137. Microsomal Epoxide Hydrolase, EC 3.3.2.9
   H2O + Benzo[A]Pyrene-2,3-Oxide → Benzo[A]Pyrene-2,3-Diol  (endoplasmic reticulum)
   Genes: Ephx1
   MetaNetX MNXR104049

138. Microsomal Epoxide Hydrolase, EC 3.3.2.9
   H2O + Benzo[A]Pyrene-2,3-Oxide → Benzo[A]Pyrene-2,3-Diol  (peroxisome)
   Genes: Ephx2
   MetaNetX MNXR104049

139. Microsomal Epoxide Hydrolase, EC 3.3.2.9
   H2O + benzo[a]pyrene-4,5-oxide → 2 H+ + Benzo[A]Pyrene-4,5-Diol  (endoplasmic reticulum)
   Genes: Ephx1
   MetaNetX MNXR104050

140. Microsomal Epoxide Hydrolase, EC 3.3.2.9
   H2O + benzo[a]pyrene-4,5-oxide → 2 H+ + Benzo[A]Pyrene-4,5-Diol  (peroxisome)
   Genes: Ephx2
   MetaNetX MNXR104050

141. Microsomal Epoxide Hydrolase, EC 3.3.2.9
   H2O + benzo[a]pyrene-9,10-oxide → 2 H+ + Benzo[A]Pyrene-9,10-Diol  (endoplasmic reticulum)
   Genes: Ephx1
   MetaNetX MNXR104051

142. Microsomal Epoxide Hydrolase, EC 3.3.2.9
   H2O + benzo[a]pyrene-9,10-oxide → 2 H+ + Benzo[A]Pyrene-9,10-Diol  (peroxisome)
   Genes: Ephx2
   MetaNetX MNXR104051

143. Unspecific Monooxygenase, EC 1.14.14.1
   7,12-dimethylbenz[a]anthracene + H+ + NADPH + O2 → H2O + NADP+ + 7,12-Dimethylbenz[A]Anthracene-3,4-Oxide  (cytosol)
   MetaNetX MNXR104052

144. Microsomal Epoxide Hydrolase, EC 3.3.2.9
   H2O + 7,12-Dimethylbenz[A]Anthracene-3,4-Oxide → 7,12-Dimethylbenz[A]Anthracene-3,4-Diol  (cytosol)
   Genes: Ephx2
   MetaNetX MNXR104053

145. Unspecific Monooxygenase, EC 1.14.14.1
   H+ + NADPH + O2 + 7,12-Dimethylbenz[A]Anthracene-3,4-Diol → H2O + NADP+ + 7,12-Dimethylbenz[A]Anthracene-3,4-Diol-1,2-Epoxide  (cytosol)
   MetaNetX MNXR104054

146. Unspecific Monooxygenase, EC 1.14.14.1
   H+ + NADPH + O2 + 7,12-dimethylbenz[a]anthracene → H2O + NADP+ + 7,12-Dimethylbenz[A]Anthracene-3,4-Oxide  (endoplasmic reticulum)
   Genes: Cyp19a1 or Cyp1a1 or Cyp1a2 or Cyp1b1 or Cyp2a4 or Cyp2a5 or Cyp2b10 or Cyp2c29 or Cyp2c38 or Cyp2c39 or Cyp2c55 or Cyp2c65 or Cyp2c66 or Cyp2d22 or Cyp2e1 or Cyp2f2 or Cyp2j6 or Cyp2j9 or Cyp2s1 or Cyp3a13 or Cyp3a16 or Cyp3a41a or Cyp3a41b or Cyp3a44 or Cyp3a57 or Cyp4b1 or Cyp4f14 or Cyp4f40 or Cyp4x1
   MetaNetX MNXR104052

147. Microsomal Epoxide Hydrolase, EC 3.3.2.9
   H2O + 7,12-Dimethylbenz[A]Anthracene-3,4-Oxide → 7,12-Dimethylbenz[A]Anthracene-3,4-Diol  (endoplasmic reticulum)
   Genes: Ephx1
   MetaNetX MNXR104053

148. Unspecific Monooxygenase, EC 1.14.14.1
   H+ + NADPH + O2 + 7,12-Dimethylbenz[A]Anthracene-3,4-Diol → H2O + NADP+ + 7,12-Dimethylbenz[A]Anthracene-3,4-Diol-1,2-Epoxide  (endoplasmic reticulum)
   Genes: Cyp19a1 or Cyp1a1 or Cyp1a2 or Cyp1b1 or Cyp2a4 or Cyp2a5 or Cyp2b10 or Cyp2c29 or Cyp2c38 or Cyp2c39 or Cyp2c55 or Cyp2c65 or Cyp2c66 or Cyp2d22 or Cyp2e1 or Cyp2f2 or Cyp2j6 or Cyp2j9 or Cyp2s1 or Cyp3a13 or Cyp3a16 or Cyp3a41a or Cyp3a41b or Cyp3a44 or Cyp3a57 or Cyp4b1 or Cyp4f14 or Cyp4f40 or Cyp4x1
   MetaNetX MNXR104054

149. Microsomal Epoxide Hydrolase, EC 3.3.2.9
   H2O + 7,12-Dimethylbenz[A]Anthracene-3,4-Oxide → 7,12-Dimethylbenz[A]Anthracene-3,4-Diol  (peroxisome)
   Genes: Ephx2
   MetaNetX MNXR104053

150. Unspecific Monooxygenase, EC 1.14.14.1
   H+ + NADPH + O2 + Dibenzo[A,L]Pyrene → H2O + NADP+ + Dibenzo[A,L]Pyrene-11,12-Epoxide  (cytosol)
   MetaNetX MNXR104055

151. Microsomal Epoxide Hydrolase, EC 3.3.2.9
   H2O + Dibenzo[A,L]Pyrene-11,12-Epoxide → Dibenzo[A,L]Pyrene-11,12-Diol  (cytosol)
   Genes: Ephx2
   MetaNetX MNXR104056

152. Unspecific Monooxygenase, EC 1.14.14.1
   NADPH + O2 + Dibenzo[A,L]Pyrene-11,12-Diol → H+ + H2O + NADP+ + Dibenzo[A,L]Pyrene-11,12-Diol-13,14-Epoxide  (cytosol)
   MetaNetX MNXR104057

153. Unspecific Monooxygenase, EC 1.14.14.1
   H+ + NADPH + O2 + Dibenzo[A,L]Pyrene → H2O + NADP+ + Dibenzo[A,L]Pyrene-11,12-Epoxide  (endoplasmic reticulum)
   Genes: Cyp19a1 or Cyp1a1 or Cyp1a2 or Cyp1b1 or Cyp2a4 or Cyp2a5 or Cyp2b10 or Cyp2c29 or Cyp2c38 or Cyp2c39 or Cyp2c55 or Cyp2c65 or Cyp2c66 or Cyp2d22 or Cyp2e1 or Cyp2f2 or Cyp2j6 or Cyp2j9 or Cyp2s1 or Cyp3a13 or Cyp3a16 or Cyp3a41a or Cyp3a41b or Cyp3a44 or Cyp3a57 or Cyp4b1 or Cyp4f14 or Cyp4f40 or Cyp4x1
   MetaNetX MNXR104055

154. Microsomal Epoxide Hydrolase, EC 3.3.2.9
   H2O + Dibenzo[A,L]Pyrene-11,12-Epoxide → Dibenzo[A,L]Pyrene-11,12-Diol  (endoplasmic reticulum)
   Genes: Ephx1
   MetaNetX MNXR104056

155. Unspecific Monooxygenase, EC 1.14.14.1
   NADPH + O2 + Dibenzo[A,L]Pyrene-11,12-Diol → H+ + H2O + NADP+ + Dibenzo[A,L]Pyrene-11,12-Diol-13,14-Epoxide  (endoplasmic reticulum)
   Genes: Cyp19a1 or Cyp1a1 or Cyp1a2 or Cyp1b1 or Cyp2a4 or Cyp2a5 or Cyp2b10 or Cyp2c29 or Cyp2c38 or Cyp2c39 or Cyp2c55 or Cyp2c65 or Cyp2c66 or Cyp2d22 or Cyp2e1 or Cyp2f2 or Cyp2j6 or Cyp2j9 or Cyp2s1 or Cyp3a13 or Cyp3a16 or Cyp3a41a or Cyp3a41b or Cyp3a44 or Cyp3a57 or Cyp4b1 or Cyp4f14 or Cyp4f40 or Cyp4x1
   MetaNetX MNXR104057

156. Microsomal Epoxide Hydrolase, EC 3.3.2.9
   H2O + Dibenzo[A,L]Pyrene-11,12-Epoxide → Dibenzo[A,L]Pyrene-11,12-Diol  (peroxisome)
   Genes: Ephx2
   MetaNetX MNXR104056

Boundary reactions, extracellular, both ways: lovastatin-hydroxyacid form; pitavastatin-M13.